modelSCE_Hemoglobin (edkerk/pcSecYeastSpecies): Transport (part 7 of 43)
Organism: Saccharomyces cerevisiae S288C
9744 reactions and 290 genes.
The model file names no subsystems; reactions are grouped by the subsystem or pathway that their identifiers have in BiGG, VMH, KEGG or MetaCyc, so a group may be only a fragment of its pathway.

- 1-phosphatidyl-1D-myo-inositol 3-phosphate (1-18:1, 2-16:1) [vacuolar membrane] ⇌ 1-phosphatidyl-1D-myo-inositol 3-phosphate (1-18:1, 2-16:1) [Golgi membrane]. 1-phosphatidyl-1D-myo-inositol 3-phosphate (1-18:1, 2-16:1) transport, vacuolar membrane-Golgi membrane, no gene assigned.
- 1-phosphatidyl-1D-myo-inositol 3-phosphate (1-16:0, 2-18:1) [vacuolar membrane] ⇌ 1-phosphatidyl-1D-myo-inositol 3-phosphate (1-16:0, 2-18:1) [Golgi membrane]. 1-phosphatidyl-1D-myo-inositol 3-phosphate (1-16:0, 2-18:1) transport, vacuolar membrane-Golgi membrane, no gene assigned.
- 1-phosphatidyl-1D-myo-inositol 3-phosphate (1-16:1, 2-18:1) [vacuolar membrane] ⇌ 1-phosphatidyl-1D-myo-inositol 3-phosphate (1-16:1, 2-18:1) [Golgi membrane]. 1-phosphatidyl-1D-myo-inositol 3-phosphate (1-16:1, 2-18:1) transport, vacuolar membrane-Golgi membrane, no gene assigned.
- 1-phosphatidyl-1D-myo-inositol 3-phosphate (1-18:0, 2-18:1) [vacuolar membrane] ⇌ 1-phosphatidyl-1D-myo-inositol 3-phosphate (1-18:0, 2-18:1) [Golgi membrane]. 1-phosphatidyl-1D-myo-inositol 3-phosphate (1-18:0, 2-18:1) transport, vacuolar membrane-Golgi membrane, no gene assigned.
- 1-phosphatidyl-1D-myo-inositol 3-phosphate (1-18:1, 2-18:1) [vacuolar membrane] ⇌ 1-phosphatidyl-1D-myo-inositol 3-phosphate (1-18:1, 2-18:1) [Golgi membrane]. 1-phosphatidyl-1D-myo-inositol 3-phosphate (1-18:1, 2-18:1) transport, vacuolar membrane-Golgi membrane, no gene assigned.
- 1-phosphatidyl-1D-myo-inositol 3,5-bisphosphate (1-16:0, 2-16:1) [vacuolar membrane] ⇌ 1-phosphatidyl-1D-myo-inositol 3,5-bisphosphate (1-16:0, 2-16:1) [cell envelope]. 1-phosphatidyl-1D-myo-inositol 3,5-bisphosphate (1-16:0, 2-16:1) transport, vacuolar membrane-cell envelope, no gene assigned.
- 1-phosphatidyl-1D-myo-inositol 3,5-bisphosphate (1-16:1, 2-16:1) [vacuolar membrane] ⇌ 1-phosphatidyl-1D-myo-inositol 3,5-bisphosphate (1-16:1, 2-16:1) [cell envelope]. 1-phosphatidyl-1D-myo-inositol 3,5-bisphosphate (1-16:1, 2-16:1) transport, vacuolar membrane-cell envelope, no gene assigned.
- 1-phosphatidyl-1D-myo-inositol 3,5-bisphosphate (1-18:0, 2-16:1) [vacuolar membrane] ⇌ 1-phosphatidyl-1D-myo-inositol 3,5-bisphosphate (1-18:0, 2-16:1) [cell envelope]. 1-phosphatidyl-1D-myo-inositol 3,5-bisphosphate (1-18:0, 2-16:1) transport, vacuolar membrane-cell envelope, no gene assigned.
- 1-phosphatidyl-1D-myo-inositol 3,5-bisphosphate (1-18:1, 2-16:1) [vacuolar membrane] ⇌ 1-phosphatidyl-1D-myo-inositol 3,5-bisphosphate (1-18:1, 2-16:1) [cell envelope]. 1-phosphatidyl-1D-myo-inositol 3,5-bisphosphate (1-18:1, 2-16:1) transport, vacuolar membrane-cell envelope, no gene assigned.
- 1-phosphatidyl-1D-myo-inositol 3,5-bisphosphate (1-16:0, 2-18:1) [vacuolar membrane] ⇌ 1-phosphatidyl-1D-myo-inositol 3,5-bisphosphate (1-16:0, 2-18:1) [cell envelope]. 1-phosphatidyl-1D-myo-inositol 3,5-bisphosphate (1-16:0, 2-18:1) transport, vacuolar membrane-cell envelope, no gene assigned.
- 1-phosphatidyl-1D-myo-inositol 3,5-bisphosphate (1-16:1, 2-18:1) [vacuolar membrane] ⇌ 1-phosphatidyl-1D-myo-inositol 3,5-bisphosphate (1-16:1, 2-18:1) [cell envelope]. 1-phosphatidyl-1D-myo-inositol 3,5-bisphosphate (1-16:1, 2-18:1) transport, vacuolar membrane-cell envelope, no gene assigned.
- 1-phosphatidyl-1D-myo-inositol 3,5-bisphosphate (1-18:0, 2-18:1) [vacuolar membrane] ⇌ 1-phosphatidyl-1D-myo-inositol 3,5-bisphosphate (1-18:0, 2-18:1) [cell envelope]. 1-phosphatidyl-1D-myo-inositol 3,5-bisphosphate (1-18:0, 2-18:1) transport, vacuolar membrane-cell envelope, no gene assigned.
- 1-phosphatidyl-1D-myo-inositol 3,5-bisphosphate (1-18:1, 2-18:1) [vacuolar membrane] ⇌ 1-phosphatidyl-1D-myo-inositol 3,5-bisphosphate (1-18:1, 2-18:1) [cell envelope]. 1-phosphatidyl-1D-myo-inositol 3,5-bisphosphate (1-18:1, 2-18:1) transport, vacuolar membrane-cell envelope, no gene assigned.
- H+ [mitochondrion] ⇌ H+ [mitochondrial membrane]. H+ transport, mitochondrion-mitochondrial membrane, no gene assigned.
- CMP [mitochondrion] → CMP [mitochondrial membrane]. CMP transport, mitochondrion-mitochondrial membrane, encoded by RIM2.
- CMP [mitochondrial membrane] → CMP [mitochondrion]. CMP transport, mitochondrion-mitochondrial membrane, encoded by RIM2.
- phosphate [mitochondrion] → phosphate [mitochondrial membrane]. phosphate transport, mitochondrion-mitochondrial membrane, encoded by PIC2.
- phosphate [mitochondrial membrane] → phosphate [mitochondrion]. phosphate transport, mitochondrion-mitochondrial membrane, encoded by PIC2.
- phosphate [mitochondrion] → phosphate [mitochondrial membrane]. phosphate transport, mitochondrion-mitochondrial membrane, encoded by MIR1.
- phosphate [mitochondrial membrane] → phosphate [mitochondrion]. phosphate transport, mitochondrion-mitochondrial membrane, encoded by MIR1.
- phosphate [mitochondrion] → phosphate [mitochondrial membrane]. phosphate transport, mitochondrion-mitochondrial membrane, encoded by DIC1.
- phosphate [mitochondrial membrane] → phosphate [mitochondrion]. phosphate transport, mitochondrion-mitochondrial membrane, encoded by DIC1.
- diphosphate [mitochondrion] ⇌ diphosphate [mitochondrial membrane]. diphosphate transport, mitochondrion-mitochondrial membrane, no gene assigned.
- ergosteryl palmitoleate [endoplasmic reticulum membrane] → 0.254413 C16:1 chain [cytoplasm] + 0.633054 ergosterol ester backbone [endoplasmic reticulum membrane]. ergosteryl palmitoleate [endoplasmic reticulum membrane] SLIME rxn, no gene assigned.
- ergosterol ester backbone [endoplasmic reticulum membrane] ⇌ ergosterol ester backbone [cytoplasm]. ergosterol ester transport, ER membrane-cytoplasm, no gene assigned.
- ergosteryl oleate [endoplasmic reticulum membrane] → 0.282467 C18:1 chain [cytoplasm] + 0.661108 ergosterol ester backbone [endoplasmic reticulum membrane]. ergosteryl oleate [endoplasmic reticulum membrane] SLIME rxn, no gene assigned.
- phosphatidylcholine (1-16:0, 2-16:1) [endoplasmic reticulum membrane] → 0.256429 C16:0 chain [cytoplasm] + 0.254413 C16:1 chain [cytoplasm] + 0.732035 phosphatidylcholine backbone [endoplasmic reticulum membrane]. phosphatidylcholine (1-16:0, 2-16:1) [endoplasmic reticulum membrane] SLIME rxn, no gene assigned.
- phosphatidylcholine backbone [endoplasmic reticulum membrane] ⇌ phosphatidylcholine backbone [cytoplasm]. phosphatidylcholine transport, ER membrane-cytoplasm, no gene assigned.
- phosphatidylcholine (1-16:1, 2-16:1) [endoplasmic reticulum membrane] → 0.508826 C16:1 chain [cytoplasm] + 0.730019 phosphatidylcholine backbone [endoplasmic reticulum membrane]. phosphatidylcholine (1-16:1, 2-16:1) [endoplasmic reticulum membrane] SLIME rxn, no gene assigned.
- phosphatidylcholine (1-18:0, 2-16:1) [endoplasmic reticulum membrane] → 0.284483 C18:0 chain [cytoplasm] + 0.254413 C16:1 chain [cytoplasm] + 0.744089 phosphatidylcholine backbone [endoplasmic reticulum membrane]. phosphatidylcholine (1-18:0, 2-16:1) [endoplasmic reticulum membrane] SLIME rxn, no gene assigned.
- phosphatidylcholine (1-18:1, 2-16:1) [endoplasmic reticulum membrane] → 0.254413 C16:1 chain [cytoplasm] + 0.282467 C18:1 chain [cytoplasm] + 0.742074 phosphatidylcholine backbone [endoplasmic reticulum membrane]. phosphatidylcholine (1-18:1, 2-16:1) [endoplasmic reticulum membrane] SLIME rxn, no gene assigned.
- phosphatidylcholine (1-16:0, 2-18:1) [endoplasmic reticulum membrane] → 0.256429 C16:0 chain [cytoplasm] + 0.282467 C18:1 chain [cytoplasm] + 0.760089 phosphatidylcholine backbone [endoplasmic reticulum membrane]. phosphatidylcholine (1-16:0, 2-18:1) [endoplasmic reticulum membrane] SLIME rxn, no gene assigned.
- phosphatidylcholine (1-16:1, 2-18:1) [endoplasmic reticulum membrane] → 0.254413 C16:1 chain [cytoplasm] + 0.282467 C18:1 chain [cytoplasm] + 0.758073 phosphatidylcholine backbone [endoplasmic reticulum membrane]. phosphatidylcholine (1-16:1, 2-18:1) [endoplasmic reticulum membrane] SLIME rxn, no gene assigned.
- phosphatidylcholine (1-18:0, 2-18:1) [endoplasmic reticulum membrane] → 0.284483 C18:0 chain [cytoplasm] + 0.282467 C18:1 chain [cytoplasm] + 0.772143 phosphatidylcholine backbone [endoplasmic reticulum membrane]. phosphatidylcholine (1-18:0, 2-18:1) [endoplasmic reticulum membrane] SLIME rxn, no gene assigned.
- phosphatidylcholine (1-18:1, 2-18:1) [endoplasmic reticulum membrane] → 0.564934 C18:1 chain [cytoplasm] + 0.770127 phosphatidylcholine backbone [endoplasmic reticulum membrane]. phosphatidylcholine (1-18:1, 2-18:1) [endoplasmic reticulum membrane] SLIME rxn, no gene assigned.
- triglyceride (1-16:0, 2-16:1, 3-16:0) [endoplasmic reticulum membrane] → 0.512858 C16:0 chain [cytoplasm] + 0.254413 C16:1 chain [cytoplasm] + 0.80532 triglyceride backbone [endoplasmic reticulum membrane]. triglyceride (1-16:0, 2-16:1, 3-16:0) [endoplasmic reticulum membrane] SLIME rxn, no gene assigned.
- triglyceride backbone [endoplasmic reticulum membrane] ⇌ triglyceride backbone [cytoplasm]. triglyceride transport, ER membrane-cytoplasm, no gene assigned.
- triglyceride (1-16:0, 2-18:1, 3-16:0) [endoplasmic reticulum membrane] → 0.512858 C16:0 chain [cytoplasm] + 0.282467 C18:1 chain [cytoplasm] + 0.833373 triglyceride backbone [endoplasmic reticulum membrane]. triglyceride (1-16:0, 2-18:1, 3-16:0) [endoplasmic reticulum membrane] SLIME rxn, no gene assigned.
- triglyceride (1-16:1, 2-16:1, 3-16:0) [endoplasmic reticulum membrane] → 0.256429 C16:0 chain [cytoplasm] + 0.508826 C16:1 chain [cytoplasm] + 0.803304 triglyceride backbone [endoplasmic reticulum membrane]. triglyceride (1-16:1, 2-16:1, 3-16:0) [endoplasmic reticulum membrane] SLIME rxn, no gene assigned.
- triglyceride (1-16:1, 2-18:1, 3-16:0) [endoplasmic reticulum membrane] → 0.256429 C16:0 chain [cytoplasm] + 0.254413 C16:1 chain [cytoplasm] + 0.282467 C18:1 chain [cytoplasm] + 0.831358 triglyceride backbone [endoplasmic reticulum membrane]. triglyceride (1-16:1, 2-18:1, 3-16:0) [endoplasmic reticulum membrane] SLIME rxn, no gene assigned.
- triglyceride (1-18:0, 2-16:1, 3-16:0) [endoplasmic reticulum membrane] → 0.284483 C18:0 chain [cytoplasm] + 0.256429 C16:0 chain [cytoplasm] + 0.254413 C16:1 chain [cytoplasm] + 0.833373 triglyceride backbone [endoplasmic reticulum membrane]. triglyceride (1-18:0, 2-16:1, 3-16:0) [endoplasmic reticulum membrane] SLIME rxn, no gene assigned.
- triglyceride (1-18:0, 2-18:1, 3-16:0) [endoplasmic reticulum membrane] → 0.284483 C18:0 chain [cytoplasm] + 0.256429 C16:0 chain [cytoplasm] + 0.282467 C18:1 chain [cytoplasm] + 0.861427 triglyceride backbone [endoplasmic reticulum membrane]. triglyceride (1-18:0, 2-18:1, 3-16:0) [endoplasmic reticulum membrane] SLIME rxn, no gene assigned.
- triglyceride (1-18:1, 2-16:1, 3-16:0) [endoplasmic reticulum membrane] → 0.256429 C16:0 chain [cytoplasm] + 0.254413 C16:1 chain [cytoplasm] + 0.282467 C18:1 chain [cytoplasm] + 0.831358 triglyceride backbone [endoplasmic reticulum membrane]. triglyceride (1-18:1, 2-16:1, 3-16:0) [endoplasmic reticulum membrane] SLIME rxn, no gene assigned.
- triglyceride (1-18:1, 2-18:1, 3-16:0) [endoplasmic reticulum membrane] → 0.256429 C16:0 chain [cytoplasm] + 0.564934 C18:1 chain [cytoplasm] + 0.859411 triglyceride backbone [endoplasmic reticulum membrane]. triglyceride (1-18:1, 2-18:1, 3-16:0) [endoplasmic reticulum membrane] SLIME rxn, no gene assigned.
- triglyceride (1-16:0, 2-16:1, 3-16:1) [endoplasmic reticulum membrane] → 0.256429 C16:0 chain [cytoplasm] + 0.508826 C16:1 chain [cytoplasm] + 0.803304 triglyceride backbone [endoplasmic reticulum membrane]. triglyceride (1-16:0, 2-16:1, 3-16:1) [endoplasmic reticulum membrane] SLIME rxn, no gene assigned.
- triglyceride (1-16:0, 2-18:1, 3-16:1) [endoplasmic reticulum membrane] → 0.256429 C16:0 chain [cytoplasm] + 0.254413 C16:1 chain [cytoplasm] + 0.282467 C18:1 chain [cytoplasm] + 0.831358 triglyceride backbone [endoplasmic reticulum membrane]. triglyceride (1-16:0, 2-18:1, 3-16:1) [endoplasmic reticulum membrane] SLIME rxn, no gene assigned.
- triglyceride (1-16:1, 2-16:1, 3-16:1) [endoplasmic reticulum membrane] → 0.763239 C16:1 chain [cytoplasm] + 0.801288 triglyceride backbone [endoplasmic reticulum membrane]. triglyceride (1-16:1, 2-16:1, 3-16:1) [endoplasmic reticulum membrane] SLIME rxn, no gene assigned.
- triglyceride (1-16:1, 2-18:1, 3-16:1) [endoplasmic reticulum membrane] → 0.508826 C16:1 chain [cytoplasm] + 0.282467 C18:1 chain [cytoplasm] + 0.829342 triglyceride backbone [endoplasmic reticulum membrane]. triglyceride (1-16:1, 2-18:1, 3-16:1) [endoplasmic reticulum membrane] SLIME rxn, no gene assigned.
- triglyceride (1-18:0, 2-16:1, 3-16:1) [endoplasmic reticulum membrane] → 0.284483 C18:0 chain [cytoplasm] + 0.508826 C16:1 chain [cytoplasm] + 0.831358 triglyceride backbone [endoplasmic reticulum membrane]. triglyceride (1-18:0, 2-16:1, 3-16:1) [endoplasmic reticulum membrane] SLIME rxn, no gene assigned.
- triglyceride (1-18:0, 2-18:1, 3-16:1) [endoplasmic reticulum membrane] → 0.284483 C18:0 chain [cytoplasm] + 0.254413 C16:1 chain [cytoplasm] + 0.282467 C18:1 chain [cytoplasm] + 0.859411 triglyceride backbone [endoplasmic reticulum membrane]. triglyceride (1-18:0, 2-18:1, 3-16:1) [endoplasmic reticulum membrane] SLIME rxn, no gene assigned.
- triglyceride (1-18:1, 2-16:1, 3-16:1) [endoplasmic reticulum membrane] → 0.508826 C16:1 chain [cytoplasm] + 0.282467 C18:1 chain [cytoplasm] + 0.829342 triglyceride backbone [endoplasmic reticulum membrane]. triglyceride (1-18:1, 2-16:1, 3-16:1) [endoplasmic reticulum membrane] SLIME rxn, no gene assigned.
- triglyceride (1-18:1, 2-18:1, 3-16:1) [endoplasmic reticulum membrane] → 0.254413 C16:1 chain [cytoplasm] + 0.564934 C18:1 chain [cytoplasm] + 0.857395 triglyceride backbone [endoplasmic reticulum membrane]. triglyceride (1-18:1, 2-18:1, 3-16:1) [endoplasmic reticulum membrane] SLIME rxn, no gene assigned.
- triglyceride (1-16:0, 2-16:1, 3-18:0) [endoplasmic reticulum membrane] → 0.284483 C18:0 chain [cytoplasm] + 0.256429 C16:0 chain [cytoplasm] + 0.254413 C16:1 chain [cytoplasm] + 0.833373 triglyceride backbone [endoplasmic reticulum membrane]. triglyceride (1-16:0, 2-16:1, 3-18:0) [endoplasmic reticulum membrane] SLIME rxn, no gene assigned.
- triglyceride (1-16:0, 2-18:1, 3-18:0) [endoplasmic reticulum membrane] → 0.284483 C18:0 chain [cytoplasm] + 0.256429 C16:0 chain [cytoplasm] + 0.282467 C18:1 chain [cytoplasm] + 0.861427 triglyceride backbone [endoplasmic reticulum membrane]. triglyceride (1-16:0, 2-18:1, 3-18:0) [endoplasmic reticulum membrane] SLIME rxn, no gene assigned.
- triglyceride (1-16:1, 2-16:1, 3-18:0) [endoplasmic reticulum membrane] → 0.284483 C18:0 chain [cytoplasm] + 0.508826 C16:1 chain [cytoplasm] + 0.831358 triglyceride backbone [endoplasmic reticulum membrane]. triglyceride (1-16:1, 2-16:1, 3-18:0) [endoplasmic reticulum membrane] SLIME rxn, no gene assigned.
- triglyceride (1-16:1, 2-18:1, 3-18:0) [endoplasmic reticulum membrane] → 0.284483 C18:0 chain [cytoplasm] + 0.254413 C16:1 chain [cytoplasm] + 0.282467 C18:1 chain [cytoplasm] + 0.859411 triglyceride backbone [endoplasmic reticulum membrane]. triglyceride (1-16:1, 2-18:1, 3-18:0) [endoplasmic reticulum membrane] SLIME rxn, no gene assigned.
- triglyceride (1-18:0, 2-16:1, 3-18:0) [endoplasmic reticulum membrane] → 0.568965 C18:0 chain [cytoplasm] + 0.254413 C16:1 chain [cytoplasm] + 0.861427 triglyceride backbone [endoplasmic reticulum membrane]. triglyceride (1-18:0, 2-16:1, 3-18:0) [endoplasmic reticulum membrane] SLIME rxn, no gene assigned.
- triglyceride (1-18:0, 2-18:1, 3-18:0) [endoplasmic reticulum membrane] → 0.568965 C18:0 chain [cytoplasm] + 0.282467 C18:1 chain [cytoplasm] + 0.889481 triglyceride backbone [endoplasmic reticulum membrane]. triglyceride (1-18:0, 2-18:1, 3-18:0) [endoplasmic reticulum membrane] SLIME rxn, no gene assigned.
- triglyceride (1-18:1, 2-16:1, 3-18:0) [endoplasmic reticulum membrane] → 0.284483 C18:0 chain [cytoplasm] + 0.254413 C16:1 chain [cytoplasm] + 0.282467 C18:1 chain [cytoplasm] + 0.859411 triglyceride backbone [endoplasmic reticulum membrane]. triglyceride (1-18:1, 2-16:1, 3-18:0) [endoplasmic reticulum membrane] SLIME rxn, no gene assigned.
- triglyceride (1-18:1, 2-18:1, 3-18:0) [endoplasmic reticulum membrane] → 0.284483 C18:0 chain [cytoplasm] + 0.564934 C18:1 chain [cytoplasm] + 0.887465 triglyceride backbone [endoplasmic reticulum membrane]. triglyceride (1-18:1, 2-18:1, 3-18:0) [endoplasmic reticulum membrane] SLIME rxn, no gene assigned.
- triglyceride (1-16:0, 2-16:1, 3-18:1) [endoplasmic reticulum membrane] → 0.256429 C16:0 chain [cytoplasm] + 0.254413 C16:1 chain [cytoplasm] + 0.282467 C18:1 chain [cytoplasm] + 0.831358 triglyceride backbone [endoplasmic reticulum membrane]. triglyceride (1-16:0, 2-16:1, 3-18:1) [endoplasmic reticulum membrane] SLIME rxn, no gene assigned.
- triglyceride (1-16:0, 2-18:1, 3-18:1) [endoplasmic reticulum membrane] → 0.256429 C16:0 chain [cytoplasm] + 0.564934 C18:1 chain [cytoplasm] + 0.859411 triglyceride backbone [endoplasmic reticulum membrane]. triglyceride (1-16:0, 2-18:1, 3-18:1) [endoplasmic reticulum membrane] SLIME rxn, no gene assigned.
- triglyceride (1-16:1, 2-16:1, 3-18:1) [endoplasmic reticulum membrane] → 0.508826 C16:1 chain [cytoplasm] + 0.282467 C18:1 chain [cytoplasm] + 0.829342 triglyceride backbone [endoplasmic reticulum membrane]. triglyceride (1-16:1, 2-16:1, 3-18:1) [endoplasmic reticulum membrane] SLIME rxn, no gene assigned.
- triglyceride (1-16:1, 2-18:1, 3-18:1) [endoplasmic reticulum membrane] → 0.254413 C16:1 chain [cytoplasm] + 0.564934 C18:1 chain [cytoplasm] + 0.857395 triglyceride backbone [endoplasmic reticulum membrane]. triglyceride (1-16:1, 2-18:1, 3-18:1) [endoplasmic reticulum membrane] SLIME rxn, no gene assigned.
- triglyceride (1-18:0, 2-16:1, 3-18:1) [endoplasmic reticulum membrane] → 0.284483 C18:0 chain [cytoplasm] + 0.254413 C16:1 chain [cytoplasm] + 0.282467 C18:1 chain [cytoplasm] + 0.859411 triglyceride backbone [endoplasmic reticulum membrane]. triglyceride (1-18:0, 2-16:1, 3-18:1) [endoplasmic reticulum membrane] SLIME rxn, no gene assigned.
- triglyceride (1-18:0, 2-18:1, 3-18:1) [endoplasmic reticulum membrane] → 0.284483 C18:0 chain [cytoplasm] + 0.564934 C18:1 chain [cytoplasm] + 0.887465 triglyceride backbone [endoplasmic reticulum membrane]. triglyceride (1-18:0, 2-18:1, 3-18:1) [endoplasmic reticulum membrane] SLIME rxn, no gene assigned.
- triglyceride (1-18:1, 2-16:1, 3-18:1) [endoplasmic reticulum membrane] → 0.254413 C16:1 chain [cytoplasm] + 0.564934 C18:1 chain [cytoplasm] + 0.857395 triglyceride backbone [endoplasmic reticulum membrane]. triglyceride (1-18:1, 2-16:1, 3-18:1) [endoplasmic reticulum membrane] SLIME rxn, no gene assigned.
- triglyceride (1-18:1, 2-18:1, 3-18:1) [endoplasmic reticulum membrane] → 0.8474 C18:1 chain [cytoplasm] + 0.885449 triglyceride backbone [endoplasmic reticulum membrane]. triglyceride (1-18:1, 2-18:1, 3-18:1) [endoplasmic reticulum membrane] SLIME rxn, no gene assigned.
- heme a [mitochondrion] ⇌ heme a [cytoplasm]. heme a transport, no gene assigned.
- ceramide-1 (C24) [Golgi] → 0.284483 C18:0 chain [cytoplasm] + 0.368644 C24:0 chain [cytoplasm] + 0.652142 ceramide backbone [Golgi]. ceramide-1 (C24) [Golgi] SLIME rxn, no gene assigned.
- ceramide-1 (C26) [Golgi] → 0.284483 C18:0 chain [cytoplasm] + 0.396698 C26:0 chain [cytoplasm] + 0.680196 ceramide backbone [Golgi]. ceramide-1 (C26) [Golgi] SLIME rxn, no gene assigned.
- ceramide-2 (C24) [Golgi] → 0.284483 C18:0 chain [cytoplasm] + 0.368644 C24:0 chain [cytoplasm] + 0.668141 ceramide backbone [Golgi]. ceramide-2 (C24) [Golgi] SLIME rxn, no gene assigned.
- ceramide-2 (C26) [Golgi] → 0.284483 C18:0 chain [cytoplasm] + 0.396698 C26:0 chain [cytoplasm] + 0.696195 ceramide backbone [Golgi]. ceramide-2 (C26) [Golgi] SLIME rxn, no gene assigned.
- ceramide-4 (C24) [Golgi] → 0.284483 C18:0 chain [cytoplasm] + 0.368644 C24:0 chain [cytoplasm] + 0.70014 ceramide backbone [Golgi]. ceramide-4 (C24) [Golgi] SLIME rxn, no gene assigned.
- ceramide-4 (C26) [Golgi] → 0.284483 C18:0 chain [cytoplasm] + 0.396698 C26:0 chain [cytoplasm] + 0.728194 ceramide backbone [Golgi]. ceramide-4 (C26) [Golgi] SLIME rxn, no gene assigned.
- phytosphingosine [endoplasmic reticulum] → 0.284483 C18:0 chain [cytoplasm] + 0.317513 long-chain base backbone [endoplasmic reticulum]. phytosphingosine [endoplasmic reticulum] SLIME rxn, no gene assigned.
- long-chain base backbone [endoplasmic reticulum] → long-chain base backbone [cytoplasm]. long-chain base transport, no gene assigned.
- phytosphingosine 1-phosphate [endoplasmic reticulum] → 0.284483 C18:0 chain [cytoplasm] + 0.397493 long-chain base phosphate backbone [endoplasmic reticulum]. phytosphingosine 1-phosphate [endoplasmic reticulum] SLIME rxn, no gene assigned.
- long-chain base phosphate backbone [endoplasmic reticulum] → long-chain base phosphate backbone [cytoplasm]. long-chain base phosphate transport, no gene assigned.
- sphinganine [endoplasmic reticulum] → 0.284483 C18:0 chain [cytoplasm] + 0.302521 long-chain base backbone [endoplasmic reticulum]. sphinganine [endoplasmic reticulum] SLIME rxn, no gene assigned.
- sphinganine 1-phosphate [endoplasmic reticulum] → 0.284483 C18:0 chain [cytoplasm] + 0.380485 long-chain base phosphate backbone [endoplasmic reticulum]. sphinganine 1-phosphate [endoplasmic reticulum] SLIME rxn, no gene assigned.
- sn-2-acyl-1-lysophosphatidylinositol (16:1) [endoplasmic reticulum membrane] → 0.254413 C16:1 chain [cytoplasm] + 0.564567 sn-2-acyl-1-lysophosphatidylinositol backbone [endoplasmic reticulum membrane]. sn-2-acyl-1-lysophosphatidylinositol (16:1) [endoplasmic reticulum membrane] SLIME rxn, no gene assigned.
- sn-2-acyl-1-lysophosphatidylinositol backbone [endoplasmic reticulum membrane] → sn-2-acyl-1-lysophosphatidylinositol backbone [cytoplasm]. sn-2-acyl-1-lysophosphatidylinositol transport, no gene assigned.
- sn-2-acyl-1-lysophosphatidylinositol (18:1) [endoplasmic reticulum membrane] → 0.282467 C18:1 chain [cytoplasm] + 0.592621 sn-2-acyl-1-lysophosphatidylinositol backbone [endoplasmic reticulum membrane]. sn-2-acyl-1-lysophosphatidylinositol (18:1) [endoplasmic reticulum membrane] SLIME rxn, no gene assigned.
- phosphatidylglycerol (1-16:0, 2-16:1) [mitochondrial membrane] → 0.256429 C16:0 chain [cytoplasm] + 0.254413 C16:1 chain [cytoplasm] + 0.720965 phosphatidylglycerol backbone [mitochondrial membrane]. phosphatidylglycerol (1-16:0, 2-16:1) [mitochondrial membrane] SLIME rxn, no gene assigned.
- phosphatidylglycerol backbone [mitochondrial membrane] → phosphatidylglycerol backbone [cytoplasm]. phosphatidylglycerol transport, no gene assigned.
- phosphatidylglycerol (1-16:1, 2-16:1) [mitochondrial membrane] → 0.508826 C16:1 chain [cytoplasm] + 0.71895 phosphatidylglycerol backbone [mitochondrial membrane]. phosphatidylglycerol (1-16:1, 2-16:1) [mitochondrial membrane] SLIME rxn, no gene assigned.
- phosphatidylglycerol (1-18:0, 2-16:1) [mitochondrial membrane] → 0.284483 C18:0 chain [cytoplasm] + 0.254413 C16:1 chain [cytoplasm] + 0.749019 phosphatidylglycerol backbone [mitochondrial membrane]. phosphatidylglycerol (1-18:0, 2-16:1) [mitochondrial membrane] SLIME rxn, no gene assigned.
- phosphatidylglycerol (1-18:1, 2-16:1) [mitochondrial membrane] → 0.254413 C16:1 chain [cytoplasm] + 0.282467 C18:1 chain [cytoplasm] + 0.747003 phosphatidylglycerol backbone [mitochondrial membrane]. phosphatidylglycerol (1-18:1, 2-16:1) [mitochondrial membrane] SLIME rxn, no gene assigned.
- phosphatidylglycerol (1-16:0, 2-18:1) [mitochondrial membrane] → 0.256429 C16:0 chain [cytoplasm] + 0.282467 C18:1 chain [cytoplasm] + 0.749019 phosphatidylglycerol backbone [mitochondrial membrane]. phosphatidylglycerol (1-16:0, 2-18:1) [mitochondrial membrane] SLIME rxn, no gene assigned.
- phosphatidylglycerol (1-16:1, 2-18:1) [mitochondrial membrane] → 0.254413 C16:1 chain [cytoplasm] + 0.282467 C18:1 chain [cytoplasm] + 0.747003 phosphatidylglycerol backbone [mitochondrial membrane]. phosphatidylglycerol (1-16:1, 2-18:1) [mitochondrial membrane] SLIME rxn, no gene assigned.
- cardiolipin (1-16:0, 2-16:1, 3-16:0, 4-16:1) [mitochondrial membrane] → 0.512858 C16:0 chain [cytoplasm] + 0.508826 C16:1 chain [cytoplasm] + 1.35185 cardiolipin backbone [mitochondrial membrane]. cardiolipin (1-16:0, 2-16:1, 3-16:0, 4-16:1) [mitochondrial membrane] SLIME rxn, no gene assigned.
- cardiolipin backbone [mitochondrial membrane] → cardiolipin backbone [cytoplasm]. cardiolipin transport, no gene assigned.
- cardiolipin (1-16:0, 2-16:1, 3-16:1, 4-16:1) [mitochondrial membrane] → 0.256429 C16:0 chain [cytoplasm] + 0.763239 C16:1 chain [cytoplasm] + 1.34782 cardiolipin backbone [mitochondrial membrane]. cardiolipin (1-16:0, 2-16:1, 3-16:1, 4-16:1) [mitochondrial membrane] SLIME rxn, no gene assigned.
- cardiolipin (1-16:0, 2-16:1, 3-18:0, 4-16:1) [mitochondrial membrane] → 0.284483 C18:0 chain [cytoplasm] + 0.256429 C16:0 chain [cytoplasm] + 0.508826 C16:1 chain [cytoplasm] + 1.37991 cardiolipin backbone [mitochondrial membrane]. cardiolipin (1-16:0, 2-16:1, 3-18:0, 4-16:1) [mitochondrial membrane] SLIME rxn, no gene assigned.
- cardiolipin (1-16:0, 2-16:1, 3-18:1, 4-16:1) [mitochondrial membrane] → 0.256429 C16:0 chain [cytoplasm] + 0.508826 C16:1 chain [cytoplasm] + 0.282467 C18:1 chain [cytoplasm] + 1.37587 cardiolipin backbone [mitochondrial membrane]. cardiolipin (1-16:0, 2-16:1, 3-18:1, 4-16:1) [mitochondrial membrane] SLIME rxn, no gene assigned.
- cardiolipin (1-16:0, 2-16:1, 3-16:0, 4-18:1) [mitochondrial membrane] → 0.512858 C16:0 chain [cytoplasm] + 0.254413 C16:1 chain [cytoplasm] + 0.282467 C18:1 chain [cytoplasm] + 1.37991 cardiolipin backbone [mitochondrial membrane]. cardiolipin (1-16:0, 2-16:1, 3-16:0, 4-18:1) [mitochondrial membrane] SLIME rxn, no gene assigned.
- cardiolipin (1-16:0, 2-16:1, 3-16:1, 4-18:1) [mitochondrial membrane] → 0.256429 C16:0 chain [cytoplasm] + 0.508826 C16:1 chain [cytoplasm] + 0.282467 C18:1 chain [cytoplasm] + 1.37587 cardiolipin backbone [mitochondrial membrane]. cardiolipin (1-16:0, 2-16:1, 3-16:1, 4-18:1) [mitochondrial membrane] SLIME rxn, no gene assigned.
- cardiolipin (1-16:1, 2-16:1, 3-16:0, 4-16:1) [mitochondrial membrane] → 0.256429 C16:0 chain [cytoplasm] + 0.763239 C16:1 chain [cytoplasm] + 1.34984 cardiolipin backbone [mitochondrial membrane]. cardiolipin (1-16:1, 2-16:1, 3-16:0, 4-16:1) [mitochondrial membrane] SLIME rxn, no gene assigned.
- cardiolipin (1-16:1, 2-16:1, 3-16:1, 4-16:1) [mitochondrial membrane] → 1.01765 C16:1 chain [cytoplasm] + 1.3458 cardiolipin backbone [mitochondrial membrane]. cardiolipin (1-16:1, 2-16:1, 3-16:1, 4-16:1) [mitochondrial membrane] SLIME rxn, no gene assigned.
- cardiolipin (1-16:1, 2-16:1, 3-18:0, 4-16:1) [mitochondrial membrane] → 0.284483 C18:0 chain [cytoplasm] + 0.763239 C16:1 chain [cytoplasm] + 1.37789 cardiolipin backbone [mitochondrial membrane]. cardiolipin (1-16:1, 2-16:1, 3-18:0, 4-16:1) [mitochondrial membrane] SLIME rxn, no gene assigned.
- cardiolipin (1-16:1, 2-16:1, 3-18:1, 4-16:1) [mitochondrial membrane] → 0.763239 C16:1 chain [cytoplasm] + 0.282467 C18:1 chain [cytoplasm] + 1.37386 cardiolipin backbone [mitochondrial membrane]. cardiolipin (1-16:1, 2-16:1, 3-18:1, 4-16:1) [mitochondrial membrane] SLIME rxn, no gene assigned.
- cardiolipin (1-16:1, 2-16:1, 3-16:0, 4-18:1) [mitochondrial membrane] → 0.256429 C16:0 chain [cytoplasm] + 0.508826 C16:1 chain [cytoplasm] + 0.282467 C18:1 chain [cytoplasm] + 1.37789 cardiolipin backbone [mitochondrial membrane]. cardiolipin (1-16:1, 2-16:1, 3-16:0, 4-18:1) [mitochondrial membrane] SLIME rxn, no gene assigned.
- cardiolipin (1-16:1, 2-16:1, 3-16:1, 4-18:1) [mitochondrial membrane] → 0.763239 C16:1 chain [cytoplasm] + 0.282467 C18:1 chain [cytoplasm] + 1.37386 cardiolipin backbone [mitochondrial membrane]. cardiolipin (1-16:1, 2-16:1, 3-16:1, 4-18:1) [mitochondrial membrane] SLIME rxn, no gene assigned.
- cardiolipin (1-18:0, 2-16:1, 3-16:0, 4-16:1) [mitochondrial membrane] → 0.284483 C18:0 chain [cytoplasm] + 0.256429 C16:0 chain [cytoplasm] + 0.508826 C16:1 chain [cytoplasm] + 1.37991 cardiolipin backbone [mitochondrial membrane]. cardiolipin (1-18:0, 2-16:1, 3-16:0, 4-16:1) [mitochondrial membrane] SLIME rxn, no gene assigned.
- cardiolipin (1-18:0, 2-16:1, 3-16:1, 4-16:1) [mitochondrial membrane] → 0.284483 C18:0 chain [cytoplasm] + 0.763239 C16:1 chain [cytoplasm] + 1.37587 cardiolipin backbone [mitochondrial membrane]. cardiolipin (1-18:0, 2-16:1, 3-16:1, 4-16:1) [mitochondrial membrane] SLIME rxn, no gene assigned.
- cardiolipin (1-18:0, 2-16:1, 3-18:0, 4-16:1) [mitochondrial membrane] → 0.568965 C18:0 chain [cytoplasm] + 0.508826 C16:1 chain [cytoplasm] + 1.40796 cardiolipin backbone [mitochondrial membrane]. cardiolipin (1-18:0, 2-16:1, 3-18:0, 4-16:1) [mitochondrial membrane] SLIME rxn, no gene assigned.
- cardiolipin (1-18:0, 2-16:1, 3-18:1, 4-16:1) [mitochondrial membrane] → 0.284483 C18:0 chain [cytoplasm] + 0.508826 C16:1 chain [cytoplasm] + 0.282467 C18:1 chain [cytoplasm] + 1.40393 cardiolipin backbone [mitochondrial membrane]. cardiolipin (1-18:0, 2-16:1, 3-18:1, 4-16:1) [mitochondrial membrane] SLIME rxn, no gene assigned.
- cardiolipin (1-18:0, 2-16:1, 3-16:0, 4-18:1) [mitochondrial membrane] → 0.284483 C18:0 chain [cytoplasm] + 0.256429 C16:0 chain [cytoplasm] + 0.254413 C16:1 chain [cytoplasm] + 0.282467 C18:1 chain [cytoplasm] + 1.40796 cardiolipin backbone [mitochondrial membrane]. cardiolipin (1-18:0, 2-16:1, 3-16:0, 4-18:1) [mitochondrial membrane] SLIME rxn, no gene assigned.
- cardiolipin (1-18:0, 2-16:1, 3-16:1, 4-18:1) [mitochondrial membrane] → 0.284483 C18:0 chain [cytoplasm] + 0.508826 C16:1 chain [cytoplasm] + 0.282467 C18:1 chain [cytoplasm] + 1.40393 cardiolipin backbone [mitochondrial membrane]. cardiolipin (1-18:0, 2-16:1, 3-16:1, 4-18:1) [mitochondrial membrane] SLIME rxn, no gene assigned.
- cardiolipin (1-18:1, 2-16:1, 3-16:0, 4-16:1) [mitochondrial membrane] → 0.256429 C16:0 chain [cytoplasm] + 0.508826 C16:1 chain [cytoplasm] + 0.282467 C18:1 chain [cytoplasm] + 1.37789 cardiolipin backbone [mitochondrial membrane]. cardiolipin (1-18:1, 2-16:1, 3-16:0, 4-16:1) [mitochondrial membrane] SLIME rxn, no gene assigned.
- cardiolipin (1-18:1, 2-16:1, 3-16:1, 4-16:1) [mitochondrial membrane] → 0.763239 C16:1 chain [cytoplasm] + 0.282467 C18:1 chain [cytoplasm] + 1.37386 cardiolipin backbone [mitochondrial membrane]. cardiolipin (1-18:1, 2-16:1, 3-16:1, 4-16:1) [mitochondrial membrane] SLIME rxn, no gene assigned.
- cardiolipin (1-18:1, 2-16:1, 3-18:0, 4-16:1) [mitochondrial membrane] → 0.284483 C18:0 chain [cytoplasm] + 0.508826 C16:1 chain [cytoplasm] + 0.282467 C18:1 chain [cytoplasm] + 1.40594 cardiolipin backbone [mitochondrial membrane]. cardiolipin (1-18:1, 2-16:1, 3-18:0, 4-16:1) [mitochondrial membrane] SLIME rxn, no gene assigned.
- cardiolipin (1-18:1, 2-16:1, 3-18:1, 4-16:1) [mitochondrial membrane] → 0.508826 C16:1 chain [cytoplasm] + 0.564934 C18:1 chain [cytoplasm] + 1.40191 cardiolipin backbone [mitochondrial membrane]. cardiolipin (1-18:1, 2-16:1, 3-18:1, 4-16:1) [mitochondrial membrane] SLIME rxn, no gene assigned.
- cardiolipin (1-18:1, 2-16:1, 3-16:0, 4-18:1) [mitochondrial membrane] → 0.256429 C16:0 chain [cytoplasm] + 0.254413 C16:1 chain [cytoplasm] + 0.564934 C18:1 chain [cytoplasm] + 1.40594 cardiolipin backbone [mitochondrial membrane]. cardiolipin (1-18:1, 2-16:1, 3-16:0, 4-18:1) [mitochondrial membrane] SLIME rxn, no gene assigned.
- cardiolipin (1-18:1, 2-16:1, 3-16:1, 4-18:1) [mitochondrial membrane] → 0.508826 C16:1 chain [cytoplasm] + 0.564934 C18:1 chain [cytoplasm] + 1.40191 cardiolipin backbone [mitochondrial membrane]. cardiolipin (1-18:1, 2-16:1, 3-16:1, 4-18:1) [mitochondrial membrane] SLIME rxn, no gene assigned.
- cardiolipin (1-16:0, 2-18:1, 3-16:0, 4-16:1) [mitochondrial membrane] → 0.512858 C16:0 chain [cytoplasm] + 0.254413 C16:1 chain [cytoplasm] + 0.282467 C18:1 chain [cytoplasm] + 1.37991 cardiolipin backbone [mitochondrial membrane]. cardiolipin (1-16:0, 2-18:1, 3-16:0, 4-16:1) [mitochondrial membrane] SLIME rxn, no gene assigned.
- cardiolipin (1-16:0, 2-18:1, 3-16:1, 4-16:1) [mitochondrial membrane] → 0.256429 C16:0 chain [cytoplasm] + 0.508826 C16:1 chain [cytoplasm] + 0.282467 C18:1 chain [cytoplasm] + 1.37587 cardiolipin backbone [mitochondrial membrane]. cardiolipin (1-16:0, 2-18:1, 3-16:1, 4-16:1) [mitochondrial membrane] SLIME rxn, no gene assigned.
- cardiolipin (1-16:0, 2-18:1, 3-18:0, 4-16:1) [mitochondrial membrane] → 0.284483 C18:0 chain [cytoplasm] + 0.256429 C16:0 chain [cytoplasm] + 0.254413 C16:1 chain [cytoplasm] + 0.282467 C18:1 chain [cytoplasm] + 1.40796 cardiolipin backbone [mitochondrial membrane]. cardiolipin (1-16:0, 2-18:1, 3-18:0, 4-16:1) [mitochondrial membrane] SLIME rxn, no gene assigned.
- cardiolipin (1-16:0, 2-18:1, 3-18:1, 4-16:1) [mitochondrial membrane] → 0.256429 C16:0 chain [cytoplasm] + 0.254413 C16:1 chain [cytoplasm] + 0.564934 C18:1 chain [cytoplasm] + 1.40393 cardiolipin backbone [mitochondrial membrane]. cardiolipin (1-16:0, 2-18:1, 3-18:1, 4-16:1) [mitochondrial membrane] SLIME rxn, no gene assigned.
- cardiolipin (1-16:0, 2-18:1, 3-16:0, 4-18:1) [mitochondrial membrane] → 0.512858 C16:0 chain [cytoplasm] + 0.564934 C18:1 chain [cytoplasm] + 1.40796 cardiolipin backbone [mitochondrial membrane]. cardiolipin (1-16:0, 2-18:1, 3-16:0, 4-18:1) [mitochondrial membrane] SLIME rxn, no gene assigned.
- cardiolipin (1-16:0, 2-18:1, 3-16:1, 4-18:1) [mitochondrial membrane] → 0.256429 C16:0 chain [cytoplasm] + 0.254413 C16:1 chain [cytoplasm] + 0.564934 C18:1 chain [cytoplasm] + 1.40393 cardiolipin backbone [mitochondrial membrane]. cardiolipin (1-16:0, 2-18:1, 3-16:1, 4-18:1) [mitochondrial membrane] SLIME rxn, no gene assigned.
- cardiolipin (1-16:1, 2-18:1, 3-16:0, 4-16:1) [mitochondrial membrane] → 0.256429 C16:0 chain [cytoplasm] + 0.508826 C16:1 chain [cytoplasm] + 0.282467 C18:1 chain [cytoplasm] + 1.37789 cardiolipin backbone [mitochondrial membrane]. cardiolipin (1-16:1, 2-18:1, 3-16:0, 4-16:1) [mitochondrial membrane] SLIME rxn, no gene assigned.
- cardiolipin (1-16:1, 2-18:1, 3-16:1, 4-16:1) [mitochondrial membrane] → 0.763239 C16:1 chain [cytoplasm] + 0.282467 C18:1 chain [cytoplasm] + 1.37386 cardiolipin backbone [mitochondrial membrane]. cardiolipin (1-16:1, 2-18:1, 3-16:1, 4-16:1) [mitochondrial membrane] SLIME rxn, no gene assigned.
- cardiolipin (1-16:1, 2-18:1, 3-18:0, 4-16:1) [mitochondrial membrane] → 0.284483 C18:0 chain [cytoplasm] + 0.508826 C16:1 chain [cytoplasm] + 0.282467 C18:1 chain [cytoplasm] + 1.40594 cardiolipin backbone [mitochondrial membrane]. cardiolipin (1-16:1, 2-18:1, 3-18:0, 4-16:1) [mitochondrial membrane] SLIME rxn, no gene assigned.
- cardiolipin (1-16:1, 2-18:1, 3-18:1, 4-16:1) [mitochondrial membrane] → 0.508826 C16:1 chain [cytoplasm] + 0.564934 C18:1 chain [cytoplasm] + 1.40191 cardiolipin backbone [mitochondrial membrane]. cardiolipin (1-16:1, 2-18:1, 3-18:1, 4-16:1) [mitochondrial membrane] SLIME rxn, no gene assigned.
- cardiolipin (1-16:1, 2-18:1, 3-16:0, 4-18:1) [mitochondrial membrane] → 0.256429 C16:0 chain [cytoplasm] + 0.254413 C16:1 chain [cytoplasm] + 0.564934 C18:1 chain [cytoplasm] + 1.40594 cardiolipin backbone [mitochondrial membrane]. cardiolipin (1-16:1, 2-18:1, 3-16:0, 4-18:1) [mitochondrial membrane] SLIME rxn, no gene assigned.
- cardiolipin (1-16:1, 2-18:1, 3-16:1, 4-18:1) [mitochondrial membrane] → 0.508826 C16:1 chain [cytoplasm] + 0.564934 C18:1 chain [cytoplasm] + 1.40191 cardiolipin backbone [mitochondrial membrane]. cardiolipin (1-16:1, 2-18:1, 3-16:1, 4-18:1) [mitochondrial membrane] SLIME rxn, no gene assigned.
- cardiolipin (1-18:1, 2-18:1, 3-16:0, 4-16:1) [mitochondrial membrane] → 0.256429 C16:0 chain [cytoplasm] + 0.254413 C16:1 chain [cytoplasm] + 0.564934 C18:1 chain [cytoplasm] + 1.40594 cardiolipin backbone [mitochondrial membrane]. cardiolipin (1-18:1, 2-18:1, 3-16:0, 4-16:1) [mitochondrial membrane] SLIME rxn, no gene assigned.
- cardiolipin (1-18:1, 2-18:1, 3-16:1, 4-16:1) [mitochondrial membrane] → 0.508826 C16:1 chain [cytoplasm] + 0.564934 C18:1 chain [cytoplasm] + 1.40191 cardiolipin backbone [mitochondrial membrane]. cardiolipin (1-18:1, 2-18:1, 3-16:1, 4-16:1) [mitochondrial membrane] SLIME rxn, no gene assigned.
- cardiolipin (1-18:1, 2-18:1, 3-18:0, 4-16:1) [mitochondrial membrane] → 0.284483 C18:0 chain [cytoplasm] + 0.254413 C16:1 chain [cytoplasm] + 0.564934 C18:1 chain [cytoplasm] + 1.434 cardiolipin backbone [mitochondrial membrane]. cardiolipin (1-18:1, 2-18:1, 3-18:0, 4-16:1) [mitochondrial membrane] SLIME rxn, no gene assigned.
- cardiolipin (1-18:1, 2-18:1, 3-18:1, 4-16:1) [mitochondrial membrane] → 0.254413 C16:1 chain [cytoplasm] + 0.8474 C18:1 chain [cytoplasm] + 1.42997 cardiolipin backbone [mitochondrial membrane]. cardiolipin (1-18:1, 2-18:1, 3-18:1, 4-16:1) [mitochondrial membrane] SLIME rxn, no gene assigned.
- cardiolipin (1-18:1, 2-18:1, 3-16:0, 4-18:1) [mitochondrial membrane] → 0.256429 C16:0 chain [cytoplasm] + 0.8474 C18:1 chain [cytoplasm] + 1.434 cardiolipin backbone [mitochondrial membrane]. cardiolipin (1-18:1, 2-18:1, 3-16:0, 4-18:1) [mitochondrial membrane] SLIME rxn, no gene assigned.
- cardiolipin (1-18:1, 2-18:1, 3-16:1, 4-18:1) [mitochondrial membrane] → 0.254413 C16:1 chain [cytoplasm] + 0.8474 C18:1 chain [cytoplasm] + 1.42997 cardiolipin backbone [mitochondrial membrane]. cardiolipin (1-18:1, 2-18:1, 3-16:1, 4-18:1) [mitochondrial membrane] SLIME rxn, no gene assigned.
- cardiolipin (1-16:0, 2-16:1, 3-18:1, 4-18:1) [mitochondrial membrane] → 0.256429 C16:0 chain [cytoplasm] + 0.254413 C16:1 chain [cytoplasm] + 0.564934 C18:1 chain [cytoplasm] + 1.40393 cardiolipin backbone [mitochondrial membrane]. cardiolipin (1-16:0, 2-16:1, 3-18:1, 4-18:1) [mitochondrial membrane] SLIME rxn, no gene assigned.